Path2Models BMID000000141927: Amino sugar and nucleotide sugar metabolism
Organism: Leuconostoc mesenteroides subsp. mesenteroides J18
25 reactions and 26 genes.
The model assigns no subsystems; reactions are grouped by the KEGG pathway of their KEGG reaction, so a group may be only a fragment of its pathway. Arrows are two-way because the pipeline did not curate directions.

reaction | equation | compartment | EC | gene rule | PMID
UTP:alpha-D-glucose-1-phosphate uridylyltransferase | H(+) + diphosphate(3-) + UDP-D-glucose(2-) <=> H(+) + UTP (3-) + alpha-D-glucose 1-phosphate(2-) | intracellular | 2.7.7.9 | MI1_02700 | -
alpha-D-Glucose 1-phosphate 1,6-phosphomutase | alpha-D-glucose 6-phosphate(2-) <=> alpha-D-glucose 1-phosphate(2-) | intracellular | 5.4.2.10, 5.4.2.2, 5.4.2.5, 5.4.2.6, 5.4.2.8 | MI1_02735 | -
UDP-glucose:alpha-D-galactose-1-phosphate uridylyltransferase | alpha-D-galactose 1-phosphate(2-) + UDP-D-glucose(2-) <=> alpha-D-glucose 1-phosphate(2-) + UDP-alpha-D-galactose | intracellular | 2.7.7.12 | MI1_04105 | -
UDP-glucose 4-epimerase | UDP-D-glucose(2-) <=> UDP-alpha-D-galactose | intracellular | 5.1.3.2 | MI1_01170 | -
UTP:alpha-D-galactose-1-phosphate uridylyltransferase | H(+) + diphosphate(3-) + UDP-alpha-D-galactose <=> H(+) + UTP (3-) + alpha-D-galactose 1-phosphate(2-) | intracellular | 2.7.7.10 | MI1_04105 | -
ATP:D-galactose 1-phosphotransferase | H(+) + alpha-D-galactose 1-phosphate(2-) + ADP <=> ATP + D-galactopyranose | intracellular | 2.7.1.6 | MI1_04100 or MI1_05750 | -
UTP:N-acetyl-alpha-D-glucosamine-1-phosphate uridylyltransferase | H(+) + diphosphate(3-) + UDP-N-acetyl-alpha-D-glucosamine(2-) <=> H(+) + UTP (3-) + N-acetyl-alpha-D-glucosamine 1-phosphate(2-) | intracellular | 2.7.7.23 | MI1_07230 | -
Acetyl-CoA:D-glucosamine-1-phosphate N-acetyltransferase | H(+) + CoA + N-acetyl-alpha-D-glucosamine 1-phosphate(2-) <=> acetyl-CoA(4-) + alpha-D-glucosamine 1-phosphate(1-) | intracellular | 2.3.1.157 | MI1_07230 | -
acetyl-CoA:D-glucosamine-6-phosphate N-acetyltransferase | H(+) + CoA + N-acetyl-D-glucosamine 6-phosphate <=> acetyl-CoA(4-) + 2-ammonio-2-deoxy-D-glucopyranose 6-phosphate(1-) | intracellular | 2.3.1.4 | MI1_01845 | -
L-glutamine:D-fructose-6-phosphate isomerase (deaminating) | L-glutamine zwitterion + beta-D-fructofuranose 6-phosphate(2-) <=> 2-ammonio-2-deoxy-D-glucopyranose 6-phosphate(1-) + L-glutamate | intracellular | 2.6.1.16 | MI1_03110 or MI1_01430 or MI1_01510 | -
D-glucosamine-6-phosphate aminohydrolase (ketol isomerizing) | H2O + 2-ammonio-2-deoxy-D-glucopyranose 6-phosphate(1-) <=> NH4(+) + beta-D-fructofuranose 6-phosphate(2-) | intracellular | 3.5.99.6 | MI1_01510 or MI1_01430 or MI1_03110 | -
alpha-D-Glucose 6-phosphate ketol-isomerase | beta-D-fructofuranose 6-phosphate(2-) <=> alpha-D-glucose 6-phosphate(2-) | intracellular | 5.3.1.9 | MI1_01515 | -
ATP:alpha-D-glucose 6-phosphotransferase | H(+) + alpha-D-glucose 6-phosphate(2-) + ADP <=> ATP + alpha-D-glucose | intracellular | 2.7.1.1, 2.7.1.2 | MI1_03070 | -
Polyphosphate:D-glucose 6-phosphotransferase | an oligophosphate + alpha-D-glucose <=> an oligophosphate + alpha-D-glucose 6-phosphate(2-) | intracellular | 2.7.1.63 | MI1_03070 | -
ATP:D-fructose 6-phosphotransferase | H(+) + ADP + beta-D-fructofuranose 6-phosphate(2-) <=> beta-D-fructofuranose + ATP | intracellular | 2.7.1.1, 2.7.1.4 | MI1_01200 or MI1_RS09780 | -
D-mannose-6-phosphate aldose-ketose-isomerase | beta-D-fructofuranose 6-phosphate(2-) <=> D-mannopyranose 6-phosphate(2-) | intracellular | 5.3.1.8 | MI1_07665 | -
Protein-N(pai)-phosphohistidine:sugar N(pai)-phosphotransferase | 2 H(+) + D-mannopyranose 6-phosphate(2-) + Protein histidine <=> D-mannopyranose + Protein N(pi)-phospho-L-histidine | intracellular | 2.7.1.69 | MI1_05545 or MI1_05550 or MI1_07650 or MI1_07655 or MI1_07660 | -
ATP:D-mannose 6-phosphotransferase | H(+) + D-mannopyranose 6-phosphate(2-) + ADP <=> D-mannopyranose + ATP | intracellular | 2.7.1.1, 2.7.1.7 | MI1_05545 or MI1_05550 or MI1_07650 or MI1_07655 or MI1_07660 | -
N-Acetyl-D-glucosamine-6-phosphate amidohydrolase | H2O + N-acetyl-D-glucosamine 6-phosphate <=> acetate + 2-ammonio-2-deoxy-D-glucopyranose 6-phosphate(1-) | intracellular | 3.5.1.25 | MI1_01845 | -
D-Glucosamine 1-phosphate 1,6-phosphomutase | alpha-D-glucosamine 1-phosphate(1-) <=> 2-ammonio-2-deoxy-D-glucopyranose 6-phosphate(1-) | intracellular | 5.4.2.10, 5.4.2.2 | MI1_07025 | -
Phosphoenolpyruvate:UDP-N-acetyl-D-glucosamine 1-carboxyvinyl-transferase | UDP-N-acetyl-alpha-D-glucosamine(2-) + phosphoenolpyruvate <=> UDP-N-acetyl-3-O-(1-carboxylatovinyl)-alpha-D-glucosamine + phosphate | intracellular | 2.5.1.7 | MI1_01965 | -
UDP-N-acetylmuramate:NADP+ oxidoreductase | H(+) + NADH(2-) + UDP-N-acetyl-3-O-(1-carboxylatovinyl)-alpha-D-glucosamine <=> UDP-N-acetyl-alpha-D-muramate + NAD(+) | intracellular | 1.1.1.158 | MI1_07045 | -
UDP-N-acetylmuramate:NADP+ oxidoreductase | H(+) + UDP-N-acetyl-3-O-(1-carboxylatovinyl)-alpha-D-glucosamine + NADPH <=> NADP(+) + UDP-N-acetyl-alpha-D-muramate | intracellular | 1.1.1.158 | MI1_07045 | -
D-xylose xylohydrolase | H2O + 1,4-beta-D-Xylan <=> D-xylose + 1,4-beta-D-Xylan | intracellular | 3.2.1.37 | MI1_03930 | -
alpha-L-arabinan arabinofuranohydrolase | H2O + Arabinan <=> L-arabinopyranose + Arabinan | intracellular | 3.2.1.55 | MI1_04140 | -